GLYOXYLATE AND DICARBOXYLATE METABOLISM in an organism or community that the file does not name
Subsystem of reduced_model_S15 (LewisLabUCSD/iCHO3K), a genome-scale metabolic model of an organism or community that the file does not name. It holds 12 reactions and 30 genes.

reaction | equation | compartment | EC | gene rule | PMID
glyoxylate oxidase | h2o + NAD+ + glyoxylate -> 2 H+ + NADH + oxalate | cytosol | - | Ldha or Ldhb or Uevld or LOC100751672 | -
Glycolate dehydrogenase (NADP) | H+ + NADPH + glyoxylate -> NADP+ + glycolate c2h3o3 | cytosol | 1.1.1.79 | Grhpr | -
Glycolate dehydrogenase (NADP), mitochondrial | glyoxylate + H+ + NADPH -> NADP+ + glycolate c2h3o3 | mitochondrion | 1.1.1.79 | - | -
hydroxypyruvate decarboxylase, mitochondria | H+ + hydroxypyruvate -> co2 + glycolaldehyde | mitochondrion | 4.1.1.40 | - | -
Glycolaldehyde dehydrogenase, mitochondrial | h2o + NAD+ + glycolaldehyde -> 2 H+ + NADH + glycolate c2h3o3 | mitochondrion | 1.2.1.21 | Aldh7a1 or Aldh1b1 or Aldh2 or Aldh4a1 or Aldh5a1 or Aldh6a1 | -
hydroxypyruvate reductase (NADH) | H+ + NADH + hydroxypyruvate -> NAD+ + (s)-glycerate | cytosol | - | Grhpr or Ldhb or Ldha or LOC100770821 | -
hydroxypyruvate reductase (NADH) | H+ + NADH + hydroxypyruvate -> NAD+ + d-glycerate | cytosol | 1.1.1.26, 1.1.1.29, 1.1.1.81 | Grhpr or Ldhb or Ldha or LOC100770821 | -
glycerate kinase | atp c10h12n5o13p3 + d-glycerate -> H+ + adp c10h12n5o10p2 + d-glycerate 2-phosphate | cytosol | 2.7.1.165, 2.7.1.31 | Glyctk | -
Hydroxypyruvate reductase (NADPH) | H+ + NADPH + hydroxypyruvate -> NADP+ + d-glycerate | cytosol | 1.1.1, 1.1.1.79, 1.1.1.81 | Grhpr | -
ketohexokinase (D-xylulose) | atp c10h12n5o13p3 + d-xylulose -> H+ + adp c10h12n5o10p2 + d-xylulose 1-phosphate | cytosol | - | Khk | -
D-Fructose 1-phosphate D-glyceraldehyde-3-phosphate-lyase | d-xylulose 1-phosphate <-> dihydroxyacetone phosphate + glycolaldehyde | cytosol | 4.1.2.19 | Aldoa or Aldoc or Aldob or LOC100753853 | -
Glycolaldehyde dehydrogenase | h2o + NAD+ + glycolaldehyde -> 2 H+ + NADH + glycolate c2h3o3 | cytosol | 1.2.1.21 | Aldh1a3 or LOC100755596 or LOC100761706 or LOC100768654 or LOC100757658 or LOC100757371 or LOC100768367 or Aldh7a1 or Aldh9a1 or Aldh3b2 or Aldh1a2 or LOC100756470 or Aldh8a1 | -

Genes: Aldoa, Aldoc, Aldob, LOC100753853, Aldh1a3, LOC100755596, LOC100761706, LOC100768654, LOC100757658, LOC100757371, LOC100768367, Aldh7a1, Aldh9a1, Aldh3b2, Aldh1a2, LOC100756470, Aldh8a1, Aldh1b1, Aldh2, Aldh4a1, Aldh5a1, Aldh6a1, Ldha, Ldhb, Uevld, LOC100751672, Glyctk, Grhpr, LOC100770821, Khk